One subsystem of EMBL GEMs Oscillibacter ruminantium GH1, a genome-scale metabolic model of Oscillibacter ruminantium GH1: 88 reactions and 53 genes.
The model file names no subsystems; reactions are grouped by the subsystem or pathway that their identifiers have in BiGG, VMH, KEGG or MetaCyc, so a group may be only a fragment of its pathway.

1. Adenylate kinase, EC 2.7.4.3
   AMP + ATP <=> 2 ADP  (cytosol)
   Genes: WP_040663528.1

2. Adentylate kinase (GTP), EC 2.7.4.4
   AMP + GTP <=> ADP + GDP  (cytosol)
   Genes: WP_040663528.1

3. Adenylate cyclase, EC 4.6.1.1
   ATP => CAMP + Diphosphate  (cytosol)

4. 3',5'-cyclic-nucleotide phosphodiesterase, EC 3.1.4.53
   CAMP + H2O => AMP + H+  (cytosol)
   Genes: WP_040658557.1 or WP_051131488.1

5. Ap4A synthetase, EC 2.7.7
   2 ATP + H+ => P1,P4-Bis(5'-adenosyl) tetraphosphate + Diphosphate  (cytosol)
   Genes: WP_040661233.1

6. Ap4A hydrolase, EC 3.6.1.41
   P1,P4-Bis(5'-adenosyl) tetraphosphate + H2O => 2 ADP + 2 H+  (cytosol)

7. ATP amine hydrolysis (spontaneous), EC 3.5.4.18
   ATP + H+ + H2O => ITP + Ammonium  (cytosol)
   Genes: none (spontaneous)

8. Adentylate kinase (ITP)
   AMP + ITP <=> ADP + IDP  (cytosol)
   Genes: WP_040663528.1

9. Nucleoside-triphosphatase (ITP), EC 3.6.1.5
   H2O + ITP => H+ + IDP + Phosphate  (cytosol)
   Genes: WP_040661420.1

10. Nucleoside triphosphate pyrophosphorylase (itp), EC 3.6.1.8
   H2O + ITP => H+ + IMP + Diphosphate  (cytosol)
   Genes: WP_040659883.1 or WP_040660060.1

11. 5'-nucleotidase (IMP), EC 3.1.3.5
   H2O + IMP => Inosine + Phosphate  (cytosol)
   Genes: WP_040662354.1

12. Inosine hydrolase, EC 3.2.2.8
   H2O + Inosine => Hypoxanthine + D-Ribose  (cytosol)
   Genes: WP_051131470.1

13. Hypoxanthine dehydrogenase, EC 1.17.1.4
   H2O + Hypoxanthine + NAD+ => H+ + NADH + Xanthine  (cytosol)
   Genes: WP_040659672.1 or WP_051131479.1 or (WP_040659674.1 and WP_040659676.1 and WP_040659678.1)

14. Purine-nucleoside phosphorylase (Xanthosine), EC 2.4.2.1
   Phosphate + Xanthosine <=> Alpha-D-Ribose 1-phosphate + Xanthine  (cytosol)
   Genes: WP_040658810.1

15. Purine-nucleoside phosphorylase (Adenosine), EC 2.4.2.1
   Adenosine + Phosphate <=> Adenine + Alpha-D-Ribose 1-phosphate  (cytosol)
   Genes: WP_040658810.1

16. Adenine deaminase, EC 3.5.4.2
   Adenine + H+ + H2O => Hypoxanthine + Ammonium  (cytosol)
   Genes: WP_040659261.1

17. Hypoxanthine phosphoribosyltransferase (Hypoxanthine), EC 2.4.2.8
   Hypoxanthine + 5-Phospho-alpha-D-ribose 1-diphosphate => IMP + Diphosphate  (cytosol)
   Genes: WP_081579564.1

18. Purine-nucleoside phosphorylase (Inosine), EC 2.4.2.15
   Inosine + Phosphate <=> Hypoxanthine + Alpha-D-Ribose 1-phosphate  (cytosol)
   Genes: WP_040658810.1

19. Purine-nucleoside phosphorylase (Deoxyinosine), EC 2.4.2.4
   Deoxyinosine + Phosphate <=> 2-Deoxy-D-ribose 1-phosphate + Hypoxanthine  (cytosol)
   Genes: WP_040658810.1

20. Deoxyuridine phosphorylase, EC 2.4.2.4
   Deoxyuridine + Phosphate <=> 2-Deoxy-D-ribose 1-phosphate + Uracil  (cytosol)
   Genes: WP_040658810.1

21. Purine-nucleoside phosphorylase (Deoxyadenosine), EC 2.4.2.1
   Deoxyadenosine + Phosphate <=> 2-Deoxy-D-ribose 1-phosphate + Adenine  (cytosol)
   Genes: WP_040658810.1

22. Purine-nucleoside phosphorylase (Deoxyguanosine), EC 2.4.2.4
   Deoxyguanosine + Phosphate <=> 2-Deoxy-D-ribose 1-phosphate + Guanine  (cytosol)
   Genes: WP_040658810.1

23. Guanine deaminase, EC 3.5.4.3
   Guanine + H+ + H2O => Ammonium + Xanthine  (cytosol)
   Genes: WP_040658827.1 or WP_051131619.1

24. Xanthine phosphoribosyltransferase, EC 2.4.2.8
   5-Phospho-alpha-D-ribose 1-diphosphate + Xanthine => Diphosphate + Xanthosine 5'-phosphate  (cytosol)
   Genes: WP_040660866.1

25. 5'-nucleotidase (XMP), EC 3.1.3.5
   H2O + Xanthosine 5'-phosphate => Phosphate + Xanthosine  (cytosol)
   Genes: WP_040660800.1 or WP_040662354.1

26. Xanthosine hydrolase, EC 3.2.2.1
   H2O + Xanthosine => D-Ribose + Xanthine  (cytosol)
   Genes: WP_051131470.1

27. Guanine phosphoribosyltransferase, EC 2.4.2.8
   Guanine + 5-Phospho-alpha-D-ribose 1-diphosphate => GMP + Diphosphate  (cytosol)
   Genes: WP_040662048.1 or WP_081579564.1

28. Guanylate kinase (GMP:ATP), EC 2.7.4.8
   ATP + GMP <=> ADP + GDP  (cytosol)
   Genes: WP_040661442.1

29. 5'-nucleotidase (GMP), EC 3.1.3.5
   GMP + H2O => Guanosine + Phosphate  (cytosol)
   Genes: WP_040660800.1 or WP_040662354.1

30. Purine-nucleoside phosphorylase (Guanosine), EC 2.4.2.15
   Guanosine + Phosphate <=> Guanine + Alpha-D-Ribose 1-phosphate  (cytosol)
   Genes: WP_040658810.1

31. Pyrimidine-nucleoside phosphorylase (uracil), EC 2.4.2.3
   Phosphate + Uridine <=> Alpha-D-Ribose 1-phosphate + Uracil  (cytosol)
   Genes: WP_040664001.1 or WP_051131451.1

32. Uracil phosphoribosyltransferase, EC 2.4.2.9
   5-Phospho-alpha-D-ribose 1-diphosphate + Uracil => Diphosphate + UMP  (cytosol)
   Genes: WP_040659462.1

33. 5'-nucleotidase (UMP), EC 3.1.3.5
   H2O + UMP => Phosphate + Uridine  (cytosol)
   Genes: WP_040660800.1 or WP_040662354.1

34. Uridine kinase  ATPUridine, EC 2.7.1.48
   ATP + Uridine => ADP + H+ + UMP  (cytosol)
   Genes: WP_040659325.1 or WP_040660054.1

35. UMP kinase, EC 2.7.4.4
   ATP + UMP <=> ADP + UDP  (cytosol)
   Genes: WP_040661318.1 or WP_040661464.1

36. Uridine kinase (GTP:Uridine), EC 2.7.1.48
   GTP + Uridine => GDP + H+ + UMP  (cytosol)
   Genes: WP_040659325.1 or WP_040660054.1

37. Adenine phosphoribosyltransferase, EC 2.4.2.8
   Adenine + 5-Phospho-alpha-D-ribose 1-diphosphate => AMP + Diphosphate  (cytosol)
   Genes: WP_040662048.1

38. Cytosine deaminase, EC 3.5.4.1
   Cytosine + H+ + H2O => Ammonium + Uracil  (cytosol)
   Genes: WP_040664157.1

39. Cytidylate kinase (CMP), EC 2.7.4.25
   ATP + CMP <=> ADP + CDP  (cytosol)
   Genes: WP_040661464.1

40. Ribonucleoside-diphosphate reductase (CDP), EC 1.17.4.1
   CDP + Reduced thioredoxin => DCDP + H2O + Oxidized thioredoxin  (cytosol)
   Genes: WP_040659962.1 or WP_040661181.1

41. Cytidylate kinase (dCMP), EC 2.7.4.25
   ATP + DCMP <=> ADP + DCDP  (cytosol)
   Genes: WP_040661464.1

42. Diguanylate cyclase
   2 GTP => 2 Diphosphate + Cyclic diguanosine monophosphate  (cytosol)
   Genes: WP_040658457.1 or WP_040659550.1 or WP_040659552.1 or WP_040661236.1 or WP_040661343.1 or WP_051131725.1 or WP_051131763.1

43. GTP amine hydrolysis (spontaneous)
   GTP + H+ + H2O => Ammonium + XTP  (cytosol)
   Genes: none (spontaneous)

44. Nucleoside triphosphate pyrophosphorylase (xtp), EC 3.6.1.66
   H2O + XTP => H+ + Diphosphate + Xanthosine 5'-phosphate  (cytosol)
   Genes: WP_040659883.1

45. Linear diguanylate phosphodiesterase
   H2O + 5-Phosphoguanylyl(3->5)guanosine => 2 GMP + H+  (cytosol)

46. Nucleoside-diphosphate kinase (ATP:UDP), EC 2.7.4.6
   ATP + UDP <=> ADP + UTP  (cytosol)

47. Nucleoside triphosphate pyrophosphorylase (utp), EC 3.6.1.8
   H2O + UTP => H+ + Diphosphate + UMP  (cytosol)
   Genes: WP_040660060.1

48. Ribonucleoside triphosphate reductase  UTP, EC 1.17.4.2
   Reduced thioredoxin + UTP => DUTP + H2O + Oxidized thioredoxin  (cytosol)
   Genes: WP_040659119.1 or WP_040659137.1 or WP_040661744.1

49. DUTP diphosphatase, EC 3.6.1.23
   DUTP + H2O => DUMP + H+ + Diphosphate  (cytosol)
   Genes: WP_040660592.1

50. 5'-nucleotidase (dUMP), EC 3.1.3.89
   DUMP + H2O => Deoxyuridine + Phosphate  (cytosol)
   Genes: WP_040660122.1 or WP_040660800.1

51. Deoxyuridine kinase (ATP:Deoxyuridine), EC 2.7.1.21
   ATP + Deoxyuridine => ADP + DUMP + H+  (cytosol)
   Genes: WP_040658866.1

52. Thymidylate synthase, EC 2.1.1.45
   DUMP + 5,10-Methylenetetrahydrofolate => 7,8-Dihydrofolate + DTMP  (cytosol)
   Genes: WP_040659335.1

53. DTMP kinase, EC 2.7.4.9
   ATP + DTMP <=> ADP + DTDP  (cytosol)
   Genes: WP_040661297.1

54. Nucleoside-diphosphate kinase (ATP:dTDP), EC 2.7.4.6
   ATP + DTDP <=> ADP + DTTP  (cytosol)

55. Nucleoside triphosphate pyrophosphorylase (dttp), EC 3.6.1.19
   DTTP + H2O => DTMP + H+ + Diphosphate  (cytosol)
   Genes: WP_040660060.1

56. 5'-nucleotidase (dTMP), EC 3.1.3.89
   DTMP + H2O => Phosphate + Thymidine  (cytosol)
   Genes: WP_040660122.1 or WP_040660800.1

57. Thymidine kinase (ATP:thymidine), EC 2.7.1.21
   ATP + Thymidine => ADP + DTMP + H+  (cytosol)
   Genes: WP_040658866.1

58. Uridylate kinase (dUMP), EC 2.7.4.9
   ATP + DUMP <=> ADP + DUDP  (cytosol)
   Genes: WP_040661318.1 or WP_040661464.1

59. Nicotinate-nucleotide adenylyltransferase, EC 2.7.7.18
   ATP + H+ + Nicotinate D-ribonucleotide <=> Deamino-NAD+ + Diphosphate  (cytosol)
   Genes: WP_040659598.1 or WP_051131495.1

60. 5'-nucleotidase (CMP), EC 3.1.3.91
   CMP + H2O => Cytidine + Phosphate  (cytosol)
   Genes: WP_040660800.1 or WP_040662354.1

61. Cytidine deaminase, EC 3.5.4.5
   Cytidine + H+ + H2O => Ammonium + Uridine  (cytosol)
   Genes: WP_040664135.1

62. ATP:cytidine 5'-phosphotransferase, EC 2.7.1.48
   ATP + Cytidine => ADP + CMP + H+  (cytosol)
   Genes: WP_040659325.1

63. Cytidine kinase (GTP), EC 2.7.1.48
   Cytidine + GTP => CMP + GDP + H+  (cytosol)
   Genes: WP_040659325.1 or WP_040660054.1

64. 5'-nucleotidase (AMP), EC 3.1.3.5
   AMP + H2O => Adenosine + Phosphate  (cytosol)
   Genes: WP_040660800.1 or WP_040662354.1

65. Adenosine kinase, EC 2.7.1.74
   Adenosine + ATP => ADP + AMP + H+  (cytosol)
   Genes: WP_040663528.1

66. Nucleoside-triphosphatase (GTP), EC 3.6.5.6
   GTP + H2O => GDP + H+ + Phosphate  (cytosol)
   Genes: WP_040661420.1

67. Nucleoside-triphosphatase (CTP), EC 3.6.1.5
   CTP + H2O => CDP + H+ + Phosphate  (cytosol)
   Genes: WP_040661420.1

68. Nucleoside triphosphate pyrophosphorylase (gtp), EC 3.6.1.8
   GTP + H2O => GMP + H+ + Diphosphate  (cytosol)
   Genes: WP_040660060.1 or WP_081579729.1

69. Nucleoside triphosphate pyrophosphorylase (ctp), EC 3.6.1.8
   CTP + H2O => CMP + H+ + Diphosphate  (cytosol)
   Genes: WP_040660060.1

70. Nucleoside triphosphate pyrophosphorylase (atp), EC 3.6.1.8
   ATP + H2O => AMP + H+ + Diphosphate  (cytosol)
   Genes: WP_040660060.1

71. Ribonucleoside-diphosphate reductase (ADP), EC 1.17.4.1
   ADP + Reduced thioredoxin => DADP + H2O + Oxidized thioredoxin  (cytosol)
   Genes: WP_040659962.1 or WP_040661181.1

72. Deoxyadenylate kinase, EC 2.7.4.3
   ATP + DAMP <=> ADP + DADP  (cytosol)
   Genes: WP_040663528.1 or WP_051131738.1

73. Ribonucleoside-diphosphate reductase (GDP), EC 1.17.4.1
   GDP + Reduced thioredoxin => DGDP + H2O + Oxidized thioredoxin  (cytosol)
   Genes: WP_040659962.1 or WP_040661181.1

74. Deoxyguanylate kinase (dGMP:ATP), EC 2.7.4.8
   ATP + DGMP <=> ADP + DGDP  (cytosol)
   Genes: WP_040661442.1

75. Ribonucleoside-diphosphate reductase (UDP), EC 1.17.4.1
   Reduced thioredoxin + UDP => DUDP + H2O + Oxidized thioredoxin  (cytosol)
   Genes: WP_040659962.1 or WP_040661181.1

76. Ribonucleoside triphosphate reductase  ATP, EC 1.17.4.2
   ATP + Reduced thioredoxin => DATP + H2O + Oxidized thioredoxin  (cytosol)
   Genes: WP_040659119.1 or WP_040659137.1 or WP_040661744.1

77. DATP amine hydrolysis (spontaneous)
   DATP + H+ + H2O => DITP + Ammonium  (cytosol)
   Genes: none (spontaneous)

78. Nucleoside triphosphate pyrophosphorylase (ditp), EC 3.6.1.66
   DITP + H2O => DIMP + H+ + Diphosphate  (cytosol)
   Genes: WP_040659883.1 or WP_040660060.1

79. 5'-nucleotidase (dIMP)
   DIMP + H2O => Deoxyinosine + Phosphate  (cytosol)
   Genes: WP_040660122.1

80. Nucleoside triphosphate pyrophosphorylase (datp), EC 3.6.1.19
   DATP + H2O => DAMP + H+ + Diphosphate  (cytosol)
   Genes: WP_040660060.1

81. 5'-nucleotidase (dAMP), EC 3.1.3.89
   DAMP + H2O => Deoxyadenosine + Phosphate  (cytosol)
   Genes: WP_040660122.1 or WP_040660800.1

82. Ribonucleoside triphosphate reductase  GTP, EC 1.17.4.2
   GTP + Reduced thioredoxin => DGTP + H2O + Oxidized thioredoxin  (cytosol)
   Genes: WP_040659119.1 or WP_040659137.1 or WP_040661744.1

83. Nucleoside triphosphate pyrophosphorylase (dgtp), EC 3.6.1.19
   DGTP + H2O => DGMP + H+ + Diphosphate  (cytosol)
   Genes: WP_040660060.1 or WP_081579729.1

84. 5'-nucleotidase (dGMP), EC 3.1.3.89
   DGMP + H2O => Deoxyguanosine + Phosphate  (cytosol)
   Genes: WP_040660122.1 or WP_040660800.1

85. Ribonucleoside triphosphate reductase  CTP, EC 1.17.4.2
   CTP + Reduced thioredoxin => DCTP + H2O + Oxidized thioredoxin  (cytosol)
   Genes: WP_040659119.1 or WP_040659137.1 or WP_040661744.1

86. Nucleoside triphosphate pyrophosphorylase (dctp), EC 3.6.1.65
   DCTP + H2O => DCMP + H+ + Diphosphate  (cytosol)
   Genes: WP_040660060.1

87. 5'-nucleotidase (dCMP), EC 3.1.3.89
   DCMP + H2O => Deoxycytidine + Phosphate  (cytosol)
   Genes: WP_040660122.1 or WP_040660800.1

88. Deoxycytidine deaminase, EC 3.5.4.5
   Deoxycytidine + H+ + H2O => Deoxyuridine + Ammonium  (cytosol)
   Genes: WP_040664135.1

Subsystem: Nucleotide Salvage Pathway